# Cardiolipin Biosynthesis CL(i-13:0/i-21:0/i-14:0/a-25:0) (SMP0059990, PW060936)

Organism: Homo sapiens
Category: Disease

## Reactions
1. NADH + Dihydroxyacetone phosphate + Hydrogen Ion => NAD + Glycerol 3-phosphate; catalysed by Glycerol-3-phosphate dehydrogenase [NAD(+)], cytoplasmic (GPD1)
2. Isotridecanoyl-CoA + Glycerol 3-phosphate => Coenzyme A + LPA(i-13:0/0:0); catalysed by Glycerol-3-phosphate acyltransferase 1, mitochondrial (GPAM)
3. LPA(i-13:0/0:0) + Isoheneicosanoyl-CoA => Coenzyme A + PA(i-13:0/i-21:0); catalysed by 1-acyl-sn-glycerol-3-phosphate acyltransferase epsilon (AGPAT5)
4. Cytidine triphosphate + PA(i-13:0/i-21:0) => CDP-DG(i-13:0/i-21:0) + Pyrophosphate; catalysed by Phosphatidate cytidylyltransferase 2 (CDS2); EC 2.7.7.41
5. CDP-DG(i-13:0/i-21:0) + Glycerol 3-phosphate => Cytidine monophosphate + PGP(i-13:0/i-21:0); catalysed by CDP-diacylglycerol--glycerol-3-phosphate 3-phosphatidyltransferase, mitochondrial (PGS1); EC 2.7.8.5
6. PGP(i-13:0/i-21:0) + Water => PG(i-13:0/i-21:0) + Phosphate; catalysed by Phosphatidylglycerophosphatase and protein-tyrosine phosphatase 1 (PTPMT1)
7. PG(i-13:0/i-21:0) + CDP-DG(i-14:0/a-25:0) => Cytidine monophosphate + CL(i-13:0/i-21:0/i-14:0/a-25:0); catalysed by Cardiolipin synthase (CRLS1)

## Linked pathways
Glycolysis via Dihydroxyacetone phosphate

## Proteins
Phosphatidate cytidylyltransferase 2 (CDS2, O95674); Cardiolipin synthase (CRLS1, Q9UJA2); CDP-diacylglycerol--glycerol-3-phosphate 3-phosphatidyltransferase, mitochondrial (PGS1, Q32NB8); Glycerol-3-phosphate acyltransferase 1, mitochondrial (GPAM, Q9HCL2); Glycerol-3-phosphate dehydrogenase [NAD(+)], cytoplasmic (GPD1, P21695); Phosphatidylglycerophosphatase and protein-tyrosine phosphatase 1 (PTPMT1, Q8WUK0); 1-acyl-sn-glycerol-3-phosphate acyltransferase epsilon (AGPAT5, Q9NUQ2)

## Metabolites
CDP-DG(i-13:0/i-21:0); CDP-DG(i-14:0/a-25:0); CL(i-13:0/i-21:0/i-14:0/a-25:0); Coenzyme A; Cytidine monophosphate; Cytidine triphosphate; Dihydroxyacetone phosphate; Glycerol 3-phosphate; Hydrogen Ion; Isoheneicosanoyl-CoA; Isotridecanoyl-CoA; LPA(i-13:0/0:0); NAD; NADH; PA(i-13:0/i-21:0); PG(i-13:0/i-21:0); PGP(i-13:0/i-21:0); Phosphate; Pyrophosphate; Water

## Description
Cardiolipin (CL) is an important component of the inner mitochondrial membrane where it constitutes about 20% of the total lipid composition. It is essential for the optimal function of numerous enzymes that are involved in mitochondrial energy metabolism. (Wikipedia) Cardiolipin biosynthesis occurs mainly in the mitochondria, but there also exists an alternative synthesis route for CDP-diacylglycerol that takes place in the endoplasmic reticulum. This second route may supplement this pathway. All membrane-localized enzymes are coloured dark green in the image. First, dihydroxyacetone phosphate (or glycerone phosphate) from glycolysis is used by the cytosolic enzyme glycerol-3-phosphate dehydrogenase [NAD(+)] to synthesize sn-glycerol 3-phosphate. Second, the mitochondrial outer membrane enzyme glycerol-3-phosphate acyltransferase esterifies an acyl-group to the sn-1 position of sn-glycerol 3-phosphate to form 1-acyl-sn-glycerol 3-phosphate (lysophosphatidic acid or LPA). Third, the enzyme 1-acyl-sn-glycerol-3-phosphate acyltransferase converts LPA into phosphatidic acid (PA or 1,2-diacyl-sn-glycerol 3-phosphate) by esterifying an acyl-group to the sn-2 position of the glycerol backbone. PA is then transferred to the inner mitochondrial membrane to continue cardiolipin synthesis. Fourth, magnesium-dependent phosphatidate cytidylyltransferase catalyzes the conversion of PA into CDP-diacylglycerol. Fifth, CDP-diacylglycerol--glycerol-3-phosphate 3-phosphatidyltransferase synthesizes phosphatidylglycerophosphate (PGP). Sixth, phosphatidylglycerophosphatase and protein-tyrosine phosphatase dephosphorylates PGP to form phosphatidylglycerol (PG). Last, cardiolipin synthase catalyzes the synthesis of cardiolipin by transferring a phosphatidyl group from a second CDP-diacylglycerol to PG. It requires a divalent metal cation cofactor. Newly synthesized cardiolipins undergo remodeling, a process carried out by the enzyme tafazzin. A mutated tafazzin gene disrupts this post-synthetic remodeling and causes Barth syndrome (BTHS), an X-linked human disease (PMID: 16973164). BTHS patients seem to lack acyl specificity and consequently, many potential cardiolipin species can exist (PMID: 16226238).

## References
PMID 16678169, PMID 21173190, PMID 22409430, PMID 18238778, PMID 16460752, PMID 24549054, PMID 7772607, PMID 14702039, PMID 17974005